Transport, extracellular in an organism or community that the file does not name
Subsystem of SRR9206407.asm1 (Gibbons-Lab/2021_microbiome_course_data), a genome-scale metabolic model of an organism or community that the file does not name. It holds 38 reactions and 25 genes.
The model file names no subsystems; reactions are grouped by the subsystem or pathway that their identifiers have in BiGG, VMH, KEGG or MetaCyc, so a group may be only a fragment of its pathway.

- L Arabinitol [extracellular space] <-> L Arabinitol [cytosol]. L arabinitol transport via passive diffusion, no gene assigned. MetaNetX MNXR95190.
- Acetaldehyde [extracellular space] <-> Acetaldehyde [cytosol]. Acetaldehyde reversible transport, spontaneous (no gene). MetaNetX MNXR95212.
- L-Alanine [extracellular space] + Sodium [extracellular space] -> L-Alanine [cytosol] + Sodium [cytosol]. Alanine-Sodium symporter, encoded by k141_26_69. Rhea 29283, 29284; MetaNetX MNXR95692.
- D Arabinose [extracellular space] <-> D Arabinose [cytosol]. D arabinose reversible transport, no gene assigned. MetaNetX MNXR95912.
- L-Asparagine [extracellular space] + Sodium [extracellular space] -> L-Asparagine [cytosol] + Sodium [cytosol]. L-asparagine transport in via sodium symport, encoded by k141_26_69. MetaNetX MNXR96057.
- Benzoate [extracellular space] <-> Benzoate [cytosol]. Benzoate transport (diffusion), spontaneous (no gene). Rhea 32811, 32812; MetaNetX MNXR96370.
- ATP [cytosol] + 2 Calcium [cytosol] + H2O [cytosol] -> ADP [cytosol] + 2 Calcium [extracellular space] + H+ [extracellular space] + Phosphate [cytosol]. CAATPS, encoded by k141_50_81. MetaNetX MNXR96438.
- CO2 [extracellular space] <-> CO2 [cytosol]. CO2 transporter via diffusion, spontaneous (no gene). MetaNetX MNXR96810.
- ATP [cytosol] + Deoxyribose [extracellular space] + H2O [cytosol] -> ADP [cytosol] + Deoxyribose [cytosol] + H+ [cytosol] + Phosphate [cytosol]. Deoxyribose transport via ABC system, encoded by k141_33_30. MetaNetX MNXR97782.
- H+ [extracellular space] + D-Lactate [extracellular space] -> H+ [cytosol] + D-Lactate [cytosol]. D lactate transport via proton symport, encoded by k141_35_26. MetaNetX MNXR97838.
- Fe2+ [extracellular space] -> Fe2+ [cytosol]. Iron  II  transport, encoded by k141_22_30 or k141_24_83 or k141_65_147. Rhea 28486, 28487; MetaNetX MNXR99505.
- Glycolaldehyde [extracellular space] <-> Glycolaldehyde [cytosol]. Glycoaldehydye reversible transport, no gene assigned. MetaNetX MNXR100061.
- D-Glucose [extracellular space] + H+ [extracellular space] -> D-Glucose [cytosol] + H+ [cytosol]. D-glucose transport in via proton symport, encoded by k141_16_8 or k141_49_88. MetaNetX MNXR100238.
- Glycolate [extracellular space] <-> Glycolate [cytosol]. Glycolate transport via diffusion, no gene assigned. Rhea 29447, 29448; MetaNetX MNXR100333.
- Glycolate [extracellular space] + H+ [extracellular space] -> Glycolate [cytosol] + H+ [cytosol]. Glycolate transport via proton symport, reversible, encoded by k141_35_26. Rhea 29411, 29412; MetaNetX MNXR100334.
- Glycine [extracellular space] + Sodium [extracellular space] -> Glycine [cytosol] + Sodium [cytosol]. Glycine transport via sodium symport, encoded by k141_26_69. MetaNetX MNXR100351.
- Guanine [extracellular space] <-> Guanine [cytosol]. Guanine transport, encoded by k141_17_9. MetaNetX MNXR100465.
- H2O [extracellular space] <-> H2O [cytosol]. H2O transport via diffusion, encoded by k141_16_8 or k141_29_162 (can also be spontaneous). Rhea 29667, 29668; MetaNetX MNXR98641.
- H+ [extracellular space] + Potassium [extracellular space] -> H+ [cytosol] + Potassium [cytosol]. Potassium reversible transport  via proton symport, encoded by k141_39_69 or (k141_24_72 and k141_39_69). Rhea 28490, 28491; MetaNetX MNXR100951.
- H+ [extracellular space] + Lactose [extracellular space] -> H+ [cytosol] + Lactose [cytosol]. Lactose transport via proton symport, no gene assigned. Rhea 28867, 28868; MetaNetX MNXR101025.
- H+ [extracellular space] + L-Lactate [extracellular space] -> H+ [cytosol] + L-Lactate [cytosol]. L lactate reversible transport via proton symport, encoded by k141_35_26. Rhea 29415, 29416; MetaNetX MNXR101277.
- H+ [extracellular space] + D-Mannose [extracellular space] -> H+ [cytosol] + D-Mannose [cytosol]. D mannose transport in via proton symport, encoded by k141_38_52. MetaNetX MNXR101403.
- Sodium [extracellular space] -> Sodium [cytosol]. Sodium transport (uniport), encoded by k141_16_8 or k141_61_284. Rhea 34963, 34964; MetaNetX MNXR101804.
- H+ [extracellular space] + Sodium [cytosol] -> H+ [cytosol] + Sodium [extracellular space]. Sodium proton antiporter  HNA is 11, encoded by k141_10_59 or k141_39_13 or k141_58_42 or k141_68_61. Rhea 29419, 29420; MetaNetX MNXR101803.
- Nicotinamide [extracellular space] <-> Nicotinamide [cytosol]. Nicotinamide acid uptake, no gene assigned. MetaNetX MNXR101918.
- Ammonium [extracellular space] <-> Ammonium [cytosol]. Ammonia reversible transport, encoded by k141_4_6. Rhea 28747, 28748; MetaNetX MNXR101950.
- Nitric oxide [extracellular space] <-> Nitric oxide [cytosol]. NO transport (diffusion), no gene assigned. MetaNetX MNXR101998.
- Octadecenoate (n-C18:1) [extracellular space] <-> Octadecenoate (n-C18:1) [cytosol]. Octadecenoate  n C181  transport in via uniport, no gene assigned. Rhea 33655, 33656; MetaNetX MNXR99110.
- Phenylacetaldehyde [cytosol] <-> Phenylacetaldehyde [extracellular space]. Phenylacetaldehyde transport  extracellular, no gene assigned. MetaNetX MNXR102312.
- Protoheme [extracellular space] <-> Protoheme [cytosol]. Heme transport, no gene assigned. MetaNetX MNXR102625.
- H+ [extracellular space] + Phosphate [extracellular space] -> H+ [cytosol] + Phosphate [cytosol]. Phosphate reversible transport via symport, encoded by k141_35_12. Rhea 29939, 29940; MetaNetX MNXR102872.
- Sodium [extracellular space] + L-Proline [extracellular space] -> Sodium [cytosol] + L-Proline [cytosol]. Na+/Proline-L symporter, encoded by k141_61_284. Rhea 28967, 28968; MetaNetX MNXR103197.
- H+ [extracellular space] + Spermidine [cytosol] -> H+ [cytosol] + Spermidine [extracellular space]. Spermidine transport in via proton antiport, encoded by k141_49_88. Rhea 28735, 28736; MetaNetX MNXR104497.
- H+ [extracellular space] + Succinate [extracellular space] -> H+ [cytosol] + Succinate [cytosol]. Succinate transport via proton symport, encoded by k141_13_3. MetaNetX MNXR104622.
- Thymine [extracellular space] <-> Thymine [cytosol]. Thymine reversible transport via facilated diffusion, encoded by k141_17_9. MetaNetX MNXR104853.
- Uracil [extracellular space] <-> Uracil [cytosol]. Uracil transport via facilated diffusion, encoded by k141_17_9. Rhea 27318, 27319; MetaNetX MNXR105147.
- Urea [extracellular space] <-> Urea [cytosol]. Urea transport via facilitate diffusion, encoded by k141_16_8 or k141_4_38 or k141_61_284. Rhea 32799, 32800; MetaNetX MNXR105156.
- D-Xylose [extracellular space] <-> D-Xylose [cytosol]. D xylose reversible transport, encoded by k141_10_66 or k141_29_40. MetaNetX MNXR105270.

Genes: k141_26_69, k141_50_81, k141_33_30, k141_35_26, k141_22_30, k141_24_83, k141_65_147, k141_16_8, k141_49_88, k141_17_9, k141_29_162, k141_39_69, k141_24_72, k141_38_52, k141_61_284, k141_10_59, k141_39_13, k141_58_42, k141_68_61, k141_4_6, k141_35_12, k141_13_3, k141_4_38, k141_10_66, k141_29_40